One subsystem of SRR9220076.asm1 (Gibbons-Lab/2021_microbiome_course_data), a genome-scale metabolic model of an organism or community that the file does not name: 6 reactions and 11 genes.
The model file names no subsystems; reactions are grouped by the subsystem or pathway that their identifiers have in BiGG, VMH, KEGG or MetaCyc, so a group may be only a fragment of its pathway.

reaction | equation | compartment | EC | gene rule | PMID
4HGLSD | L 4 Hydroxyglutamate semialdehyde + H2O + NAD+ <=> L erythro 4 Hydroxyglutamate + 2 H+ + NADH | cytosol | 1.2.1.88 | k141_51_10 | -
Dehydroglycine Hydratase | Dehydroglycine + H2O + H+ => Glyoxylate + Ammonium | cytosol | - | none (spontaneous) | -
Glyoxalate carboligase | 2 Glyoxylate + H+ => 2-Hydroxy-3-oxopropanoate + CO2 | cytosol | 4.1.1.47 | k141_242_97 or k141_33_20 | -
Glycolate dehydrogenase (NAD) | Glyoxylate + H+ + NADH => Glycolate + NAD+ | cytosol | 1.1.1.26, 1.1.1.29, 1.1.1.79 | k141_182_44 or k141_268_161 or k141_93_23 or (k141_28_93 and k141_28_94) or (k141_28_92 and k141_28_93 and k141_28_94) | -
Glycolate dehydrogenase (NADP) | Glyoxylate + H+ + NADPH => Glycolate + NADP+ | cytosol | 1.1.1.79 | k141_182_44 or k141_268_161 | -
Glycerate kinase | ATP + (R)-Glycerate => 3-Phospho-D-glycerate + ADP + H+ | cytosol | 2.7.1.31 | k141_242_91 or k141_93_24 | -

Subsystem: Glyoxylate Metabolism